A KEGG organism pathway
Organism: Agrobacterium cucumeris (Prokaryotes > Bacteria > Alphaproteobacteria > Agrobacterium) (part 2 of 3)
Genes are placed on KEGG's reference pathway by orthology. The organism may not use every step.

Reaction sequence 16:
6. 2-Polyprenyl-6-methoxyphenol <=> 2-Methoxy-6-all-trans-polyprenyl-1,4-benzoquinol. 2-Polyprenyl-6-methoxyphenol + Prephenate + Acceptor <=> 2-Methoxy-6-all-trans-polyprenyl-1,4-benzoquinol + Phenylpyruvate + CO2 + Reduced acceptor (R13440, EC 1.97.1.15). Catalysed by 2-(all-trans-polyprenyl)phenol 6-hydroxylase (prephenate) UbiU: KZ699_21975; 2-(all-trans-polyprenyl)phenol 6-hydroxylase (prephenate) UbiV: KZ699_21980.
7. 2-Methoxy-6-all-trans-polyprenyl-1,4-benzoquinol <=> 5-Methoxy-2-methyl-3-(all-trans-polyprenyl)benzene-1,4-diol. S-Adenosyl-L-methionine + 2-Methoxy-6-all-trans-polyprenyl-1,4-benzoquinol <=> S-Adenosyl-L-homocysteine + 5-Methoxy-2-methyl-3-(all-trans-polyprenyl)benzene-1,4-diol (R09737, EC 2.1.1.201). Catalysed by demethylmenaquinone methyltransferase / 2-methoxy-6-polyprenyl-1,4-benzoquinol methylase: ubiE (KZ699_14320).
8. 5-Methoxy-2-methyl-3-(all-trans-polyprenyl)benzene-1,4-diol <=> 3-Demethylubiquinol. 5-Methoxy-2-methyl-3-(all-trans-polyprenyl)benzene-1,4-diol + Prephenate + Acceptor <=> 3-Demethylubiquinol + Phenylpyruvate + CO2 + Reduced acceptor (R13441, EC 1.97.1.15). Catalysed by 2-(all-trans-polyprenyl)phenol 6-hydroxylase (prephenate) UbiU: KZ699_21975; 2-(all-trans-polyprenyl)phenol 6-hydroxylase (prephenate) UbiV: KZ699_21980.
9. 3-Demethylubiquinol <=> Ubiquinol. S-Adenosyl-L-methionine + 3-Demethylubiquinol <=> S-Adenosyl-L-homocysteine + Ubiquinol (R12657, EC 2.1.1.64). Catalysed by 2-polyprenyl-6-hydroxyphenyl methylase / 3-demethylubiquinone-9 3-methyltransferase: ubiG.

Reaction sequence 17 (genes listed for only part of it):
1. Ammonia <=> L-Glutamine. ATP + L-Glutamate + Ammonia <=> ADP + Orthophosphate + L-Glutamine (R00253, EC 6.3.1.2). Catalysed by glutamine synthetase: KZ699_01535, glnA (KZ699_07265), KZ699_09170, KZ699_10505, KZ699_13695, glnT (KZ699_18970).
2. L-Glutamine <=> Carbamoyl phosphate. 2 ATP + L-Glutamine + HCO3- + H2O <=> 2 ADP + Orthophosphate + L-Glutamate + Carbamoyl phosphate (R00575, EC 6.3.5.5). Catalysed by carbamoyl-phosphate synthase large subunit: carB (KZ699_09350); carbamoyl-phosphate synthase small subunit: carA (KZ699_09315).
3. Carbamoyl phosphate <=> L-Citrulline. Carbamoyl phosphate + L-Ornithine <=> Orthophosphate + L-Citrulline (R01398, EC 2.1.3.3). Catalysed by ornithine carbamoyltransferase: argF (KZ699_00505).
4. L-Citrulline <=> N-(L-Arginino)succinate. ATP + L-Citrulline + L-Aspartate <=> AMP + Diphosphate + N-(L-Arginino)succinate (R01954, EC 6.3.4.5). Catalysed by argininosuccinate synthase: KZ699_11950.
5. N-(L-Arginino)succinate <=> L-Arginine. N-(L-Arginino)succinate <=> Fumarate + L-Arginine (R01086, EC 4.3.2.1). Catalysed by argininosuccinate lyase: argH (KZ699_18060), argH (KZ699_23235).
6. L-Arginine <=> CO2 + Ammonia. Reaction R13308. No gene is listed for this step.

Reaction sequence 18:
1. Chorismate <=> Prephenate (R01715, EC 5.4.99.5). Catalysed by chorismate mutase: KZ699_12110.
2. Prephenate <=> Phenylpyruvate. Prephenate <=> Phenylpyruvate + H2O + CO2 (R01373, EC 4.2.1.51). Catalysed by prephenate dehydratase: KZ699_13250.
3. Phenylpyruvate <=> L-Phenylalanine. L-Phenylalanine + 2-Oxoglutarate <=> Phenylpyruvate + L-Glutamate (R00694, EC 2.6.1.1, 2.6.1.9). Catalysed by aspartate aminotransferase: KZ699_09435, KZ699_19410; histidinol-phosphate aminotransferase: KZ699_03705, hisC.

Reaction sequence 19 (genes listed for only part of it):
1. D-Glucose 1-phosphate <=> ADP-glucose. ATP + D-Glucose 1-phosphate <=> Diphosphate + ADP-glucose (R00948, EC 2.7.7.27). Catalysed by glucose-1-phosphate adenylyltransferase: glgC (KZ699_20710).
2. ADP-glucose <=> Amylose. ADP-glucose + Amylose <=> ADP + Amylose (R02421, EC 2.4.1.21). Catalysed by starch synthase: glgA (KZ699_20705).
3. Amylose <=> Starch (R02110, EC 2.4.1.18). Catalysed by 1,4-alpha-glucan branching enzyme: glgB (KZ699_20715).
4. Starch <=> Maltodextrin. Reaction R11261. No gene is listed for this step.
5. Maltodextrin <=> 1-alpha-D-[(1->4)-alpha-D-Glucosyl](n-1)-alpha-D-glucopyranoside. Reaction R01824. No gene is listed for this step.
6. 1-alpha-D-[(1->4)-alpha-D-Glucosyl](n-1)-alpha-D-glucopyranoside <=> alpha,alpha-Trehalose. Reaction R11256. No gene is listed for this step.

Further reactions:
* Geranylgeranyl diphosphate <=> Prephytoene diphosphate. 2 Geranylgeranyl diphosphate <=> Diphosphate + Prephytoene diphosphate (R02065, EC 2.5.1.32). Catalysed by 15-cis-phytoene synthase: KZ699_06265.
* Prephytoene diphosphate <=> 15-cis-Phytoene. Prephytoene diphosphate <=> Diphosphate + 15-cis-Phytoene (R04218, EC 2.5.1.32). Catalysed by 15-cis-phytoene synthase: KZ699_06265.
* Acetyl-CoA <=> Acetoacetyl-CoA. 2 Acetyl-CoA <=> CoA + Acetoacetyl-CoA (R00238, EC 2.3.1.9). Catalysed by acetyl-CoA C-acetyltransferase: KZ699_01015, KZ699_12440, KZ699_17505.
* trans-Anhydromevalonate 5-phosphate <=> Isopentenyl phosphate. trans-Anhydromevalonate 5-phosphate <=> Isopentenyl phosphate + CO2 (R12895, EC 4.1.1.126). Catalysed by flavin prenyltransferase: KZ699_21955.
* (5S,6S)-6-Amino-5-hydroxycyclohexa-1,3-diene-1-carboxylate <=> (1R,6S)-6-Amino-5-oxocyclohex-2-ene-1-carboxylate (R09707, EC 5.3.3.17). Catalysed by trans-2,3-dihydro-3-hydroxyanthranilate isomerase: KZ699_05315.
* 5-Methylphenazine-1-carboxylate <=> Pyocyanine. 5-Methylphenazine-1-carboxylate + NADH + Oxygen <=> Pyocyanine + NAD+ + CO2 + H2O (R11346, EC 1.14.13.218). Catalysed by 5-methylphenazine-1-carboxylate 1-monooxygenase: KZ699_24685.
* Chorismate <=> Isochorismate (R01717, EC 5.4.4.2). Catalysed by isochorismate synthase: KZ699_22090.
* 2-Phosphoglycolate <=> Glycolate. 2-Phosphoglycolate + H2O <=> Glycolate + Orthophosphate (R01334, EC 3.1.3.18). Catalysed by phosphoglycolate phosphatase: KZ699_01990, KZ699_05770, KZ699_06500.
* Glycolate + Oxygen <=> Glyoxylate + Hydrogen peroxide (R00475, EC 1.1.3.15). Catalysed by glycolate dehydrogenase FAD-linked subunit: KZ699_01820; glycolate dehydrogenase FAD-binding subunit: KZ699_01825; glycolate dehydrogenase iron-sulfur subunit: glcF (KZ699_01830).
* Glycine <=> L-Serine. 5,10-Methylenetetrahydrofolate + Glycine + H2O <=> Tetrahydrofolate + L-Serine (R00945, EC 2.1.2.1). Catalysed by glycine hydroxymethyltransferase: KZ699_04480.
* Hydroxypyruvate <=> D-Glycerate. D-Glycerate + NAD+ <=> Hydroxypyruvate + NADH + H+ (R01388, EC 1.1.1.26, 1.1.1.81). Catalysed by glyoxylate reductase: KZ699_13140; glyoxylate/hydroxypyruvate reductase: KZ699_16875, KZ699_20575.
* Hydroxypyruvate <=> D-Glycerate. D-Glycerate + NADP+ <=> Hydroxypyruvate + NADPH + H+ (R01392, EC 1.1.1.79, 1.1.1.81). Catalysed by glyoxylate/hydroxypyruvate reductase: KZ699_16875, KZ699_20575.
* Glycine <=> Ammonia. Glycine + Tetrahydrofolate + NAD+ <=> 5,10-Methylenetetrahydrofolate + Ammonia + CO2 + NADH + H+ (R01221, EC 1.4.1.27). Catalysed by glycine cleavage system P protein (glycine dehydrogenase): gcvP (KZ699_05725); dihydrolipoyl dehydrogenase: lpdA (KZ699_05580), lpdA (KZ699_11765); glycine cleavage system T protein (aminomethyltransferase): gcvT (KZ699_05735); glycine cleavage system H protein: gcvH (KZ699_05730).
* Demethylmenaquinol <=> Menaquinol. Demethylmenaquinol + S-Adenosyl-L-methionine <=> Menaquinol + S-Adenosyl-L-homocysteine (R09736, EC 2.1.1.163). Catalysed by demethylmenaquinone methyltransferase / 2-methoxy-6-polyprenyl-1,4-benzoquinol methylase: ubiE.
* 2-Polyprenyl-6-methoxyphenol <=> 2-Methoxy-6-all-trans-polyprenyl-1,4-benzoquinol. 2-Polyprenyl-6-methoxyphenol + Oxygen <=> 2-Methoxy-6-all-trans-polyprenyl-1,4-benzoquinol + H2O (R12658, EC 1.14.13.-). Catalysed by 2-octaprenyl-6-methoxyphenol hydroxylase: KZ699_07395, KZ699_12370.
* D-Fructose 6-phosphate <=> D-Mannose 6-phosphate. D-Mannose 6-phosphate <=> D-Fructose 6-phosphate (R00772, EC 5.3.1.8). Catalysed by mannose-1-phosphate guanylyltransferase / mannose-6-phosphate isomerase: KZ699_16270; mannose-6-phosphate isomerase: KZ699_16060.
* D-Mannose 6-phosphate <=> D-Mannose 1-phosphate (R01818, EC 5.4.2.8). Catalysed by phosphomannomutase: KZ699_10295.
* D-Mannose 1-phosphate <=> GDP-mannose. GTP + D-Mannose 1-phosphate <=> Diphosphate + GDP-mannose (R00885, EC 2.7.7.13). Catalysed by mannose-1-phosphate guanylyltransferase / mannose-6-phosphate isomerase: KZ699_16270.
* L-Galactose <=> L-Galactono-1,4-lactone. L-Galactose + NAD+ <=> L-Galactono-1,4-lactone + NADH + H+ (R07675, EC 1.1.1.122). Catalysed by D-threo-aldose 1-dehydrogenase: KZ699_12680.
* Glycine <=> 5-Aminolevulinate. Succinyl-CoA + Glycine <=> 5-Aminolevulinate + CoA + CO2 (R00830, EC 2.3.1.37). Catalysed by 5-aminolevulinate synthase: hemA (KZ699_11675).
* Anthraniloyl-CoA <=> 2-Methylquinolin-4-ol. Anthraniloyl-CoA + 2 Malonyl-CoA <=> 2-Methylquinolin-4-ol + 3 CO2 + 3 CoA (R12049, EC 2.3.1.-). Catalysed by acyl carrier protein: KZ699_04110, KZ699_15100.
* Indoleglycerol phosphate <=> Indole. Indoleglycerol phosphate <=> Indole + D-Glyceraldehyde 3-phosphate (R02340, EC 4.2.1.20). Catalysed by tryptophan synthase alpha chain: trpA; tryptophan synthase beta chain: trpB.
* L-Methionine <=> S-Adenosyl-L-methionine. Orthophosphate + Diphosphate + S-Adenosyl-L-methionine <=> ATP + L-Methionine + H2O (R00177, EC 2.5.1.6). Catalysed by S-adenosylmethionine synthetase: metK (KZ699_00190).
* L-4-Hydroxyphenylglycine + L-Arginine + L-Serine <=> Nocardicin G. 5 ATP + 3 L-4-Hydroxyphenylglycine + L-Arginine + L-Serine + H2O <=> 5 AMP + 5 Diphosphate + Nocardicin G + L-4-Hydroxyphenylglycyl-L-arginine (R10880). Catalysed by MbtH protein: KZ699_14735.
* L-Arogenate <=> L-Tyrosine. L-Arogenate + NAD+ <=> L-Tyrosine + CO2 + NADH + H+ (R00732, EC 1.3.1.43). Catalysed by cyclohexadieny/prephenate dehydrogenase: KZ699_18130.
* L-Arogenate <=> L-Phenylalanine. L-Arogenate <=> L-Phenylalanine + H2O + CO2 (R00691, EC 4.2.1.51). Catalysed by prephenate dehydratase: KZ699_13250.
* 3-Dehydroshikimate <=> 3,4-Dihydroxybenzoate. 3-Dehydroshikimate <=> 3,4-Dihydroxybenzoate + H2O (R01627, EC 4.2.1.118). Catalysed by 3-dehydroshikimate dehydratase: KZ699_22645.
* L-Glutamate + L-Cysteine => gamma-L-Glutamyl-L-cysteine. ATP + L-Glutamate + L-Cysteine <=> ADP + Orthophosphate + gamma-L-Glutamyl-L-cysteine (R00894, EC 6.3.2.2). Catalysed by glutamate---cysteine ligase: KZ699_01775.
* trans,trans-Farnesyl diphosphate <=> di-trans,poly-cis-Undecaprenyl diphosphate. trans,trans-Farnesyl diphosphate + 8 Isopentenyl diphosphate <=> di-trans,poly-cis-Undecaprenyl diphosphate + 8 Diphosphate (R06447, EC 2.5.1.31). Catalysed by undecaprenyl diphosphate synthase: KZ699_05470.
* trans,trans-Farnesyl diphosphate <=> all-trans-Octaprenyl diphosphate. trans,trans-Farnesyl diphosphate + 5 Isopentenyl diphosphate <=> all-trans-Octaprenyl diphosphate + 5 Diphosphate (R09248, EC 2.5.1.90). Catalysed by octaprenyl-diphosphate synthase: KZ699_01660.
* Acyl-carrier protein + Malonyl-CoA <=> Malonyl-[acyl-carrier protein]. Malonyl-CoA + Acyl-carrier protein <=> CoA + Malonyl-[acyl-carrier protein] (R01626, EC 2.3.1.39). Catalysed by [acyl-carrier-protein] S-malonyltransferase: fabD (KZ699_04100).
* Acetyl-CoA <=> Malonyl-CoA. ATP + Acetyl-CoA + HCO3- <=> ADP + Orthophosphate + Malonyl-CoA (R00742, EC 6.4.1.2). Catalysed by acetyl-CoA carboxylase, biotin carboxylase subunit: accC (KZ699_05235), accC (KZ699_19365); acetyl-CoA carboxylase carboxyl transferase subunit alpha: KZ699_18220; acetyl-CoA carboxylase carboxyl transferase subunit beta: accD (KZ699_12870); acetyl-CoA carboxylase biotin carboxyl carrier protein: accB (KZ699_05240), accB (KZ699_19360); acetyl-CoA/propionyl-CoA/long-chain acyl-CoA carboxylase, biotin carboxylase, biotin carboxyl carrier protein: KZ699_19750.
* Acetaldehyde <=> Acetate. Acetaldehyde + NAD+ + H2O <=> Acetate + NADH + H+ (R00710, EC 1.2.1.3). Catalysed by aldehyde dehydrogenase (NAD+): KZ699_16885.
* Acetate <=> Acetyl-CoA. ATP + Acetate + CoA <=> AMP + Diphosphate + Acetyl-CoA (R00235, EC 6.2.1.1). Catalysed by acetyl-CoA synthetase: acs (KZ699_12325), acs (KZ699_26050).
* cis-beta-D-Glucosyl-2-hydroxycinnamate <=> cis-2-Hydroxycinnamate. cis-beta-D-Glucosyl-2-hydroxycinnamate + H2O <=> cis-2-Hydroxycinnamate + D-Glucose (R04998, EC 3.2.1.21). Catalysed by beta-glucosidase: KZ699_15415.
* Acetaldehyde <=> Acetate. Acetaldehyde + NADP+ + H2O <=> Acetate + NADPH + H+ (R00711, EC 1.2.1.-). Catalysed by aldehyde dehydrogenase: KZ699_09560.
* Malonyl-CoA <=> Dodecanoyl-[acyl-carrier protein]. Malonyl-CoA + Acetyl-CoA <=> Dodecanoyl-[acyl-carrier protein] (R11671). Catalysed by 3-oxoacyl-[acyl-carrier protein] reductase: KZ699_03580, fabG (KZ699_04105), KZ699_05890, KZ699_16650, KZ699_21475; enoyl-[acyl-carrier protein] reductase I: fabI (KZ699_02290), fabI (KZ699_13490); [acyl-carrier-protein] S-malonyltransferase: fabD.
* L-Aspartate <=> Oxaloacetate. L-Aspartate + 2-Oxoglutarate <=> Oxaloacetate + L-Glutamate (R00355, EC 2.6.1.1). Catalysed by aspartate aminotransferase: KZ699_09435, KZ699_19410.
* Oxaloacetate <=> Phosphoenolpyruvate. ATP + Oxaloacetate <=> ADP + Phosphoenolpyruvate + CO2 (R00341, EC 4.1.1.49). Catalysed by phosphoenolpyruvate carboxykinase (ATP): KZ699_12940.
* Pyruvate <=> Phosphoenolpyruvate. ATP + Pyruvate <=> ADP + Phosphoenolpyruvate (R00200, EC 2.7.1.40). Catalysed by pyruvate kinase: pyk (KZ699_18680), pyk (KZ699_24250).
* Pyruvate <=> Acetyl-CoA. Pyruvate + CoA + NAD+ <=> Acetyl-CoA + CO2 + NADH + H+ (R00209, EC 1.2.1.104). Catalysed by pyruvate dehydrogenase E1 component subunit alpha: pdhA (KZ699_05555); pyruvate dehydrogenase E1 component subunit beta: KZ699_05560; dihydrolipoyl dehydrogenase: lpdA; pyruvate dehydrogenase E2 component (dihydrolipoyllysine-residue acetyltransferase): KZ699_05570.
* 4-Coumarate <=> 4-Hydroxystyrene. 4-Coumarate <=> 4-Hydroxystyrene + CO2 (R02952, EC 4.1.1.102). Catalysed by flavin prenyltransferase: KZ699_21955.
* Sinapyl alcohol <=> Syringyl lignin (R03919, EC 1.11.1.21). Catalysed by catalase-peroxidase: katG (KZ699_23135).
* L-Tyrosine <=> 3-(4-Hydroxyphenyl)pyruvate. L-Tyrosine + 2-Oxoglutarate <=> 3-(4-Hydroxyphenyl)pyruvate + L-Glutamate (R00734, EC 2.6.1.1, 2.6.1.9). Catalysed by aspartate aminotransferase: KZ699_09435, KZ699_19410; histidinol-phosphate aminotransferase: KZ699_03705, hisC.
* Coniferyl alcohol <=> Guaiacyl lignin (R02596, EC 1.11.1.21). Catalysed by catalase-peroxidase: katG.
* 4-Coumaryl alcohol <=> p-Hydroxyphenyl lignin (R04007, EC 1.11.1.21). Catalysed by catalase-peroxidase: katG.
* Dimethylallyl diphosphate <=> tRNA containing 6-isopentenyladenosine. Dimethylallyl diphosphate + tRNA adenine <=> Diphosphate + tRNA containing 6-isopentenyladenosine (R01122, EC 2.5.1.75). Catalysed by tRNA dimethylallyltransferase: miaA (KZ699_08690).
* Dimethylallyl diphosphate <=> 1-Hydroxy-2-methyl-2-butenyl 4-diphosphate. Dimethylallyl diphosphate + 2 Oxidized ferredoxin + H2O <=> 1-Hydroxy-2-methyl-2-butenyl 4-diphosphate + 2 Reduced ferredoxin + 2 H+ (R08210, EC 1.17.7.4). Catalysed by 4-hydroxy-3-methylbut-2-en-1-yl diphosphate reductase: ispH.
* Menaquinone <=> Menaquinol. Menaquinone + H+ + NADH <=> Menaquinol + NAD+ (R02964, EC 1.6.5.2). Catalysed by NAD(P)H dehydrogenase (quinone): wrbA (KZ699_07045); NAD(P)H dehydrogenase (quinone): KZ699_08580.
* Phenazine-1-carboxylate <=> 1-Hydroxyphenazine. Phenazine-1-carboxylate + NADH + Oxygen + H+ <=> 1-Hydroxyphenazine + NAD+ + CO2 + H2O (R11578, EC 1.14.13.218). Catalysed by 5-methylphenazine-1-carboxylate 1-monooxygenase: KZ699_24685.
* Isochorismate <=> (2S,3S)-2,3-Dihydro-2,3-dihydroxybenzoate. Isochorismate + H2O <=> (2S,3S)-2,3-Dihydro-2,3-dihydroxybenzoate + Pyruvate (R03037, EC 3.3.2.1). Catalysed by bifunctional isochorismate lyase / aryl carrier protein: KZ699_22080.
* (2S,3S)-2,3-Dihydro-2,3-dihydroxybenzoate <=> 2,3-Dihydroxybenzoate. (2S,3S)-2,3-Dihydro-2,3-dihydroxybenzoate + NAD+ <=> 2,3-Dihydroxybenzoate + NADH + H+ (R01505, EC 1.3.1.28). Catalysed by 2,3-dihydro-2,3-dihydroxybenzoate dehydrogenase: dhbA (KZ699_22075).
* 2,3-Dihydroxybenzoate <=> Enterochelin. 6 ATP + 3 2,3-Dihydroxybenzoate + 3 L-Serine <=> Enterochelin + 6 AMP + 6 Diphosphate (R07644, EC 6.3.2.14). Catalysed by bifunctional isochorismate lyase / aryl carrier protein: KZ699_22080; enterobactin synthetase component D / holo-[acyl-carrier protein] synthase: KZ699_05925, KZ699_22070; 2,3-dihydroxybenzoate---[aryl-carrier protein] ligase: KZ699_22085; L-serine---[L-seryl-carrier protein] ligase: KZ699_22100.
* Phylloquinol <=> Phylloquinone. Phylloquinone + NADH + H+ <=> Phylloquinol + NAD+ (R03816, EC 1.6.5.2). Catalysed by NAD(P)H dehydrogenase (quinone): wrbA; NAD(P)H dehydrogenase (quinone): KZ699_08580.
* Diacetyl <=> (S)-Acetoin. Diacetyl + NADH + H+ <=> (S)-Acetoin + NAD+ (R09078, EC 1.1.1.304). Catalysed by meso-butanediol dehydrogenase / (S,S)-butanediol dehydrogenase / diacetyl reductase: KZ699_08085.
* 2-Oxoglutarate <=> Succinyl-CoA. 2-Oxoglutarate + CoA + NAD+ <=> Succinyl-CoA + CO2 + NADH + H+ (R08549, EC 1.2.1.105). Catalysed by 2-oxoglutarate dehydrogenase E1 component: KZ699_11785; dihydrolipoyl dehydrogenase: lpdA; 2-oxoglutarate dehydrogenase E2 component (dihydrolipoamide succinyltransferase): odhB (KZ699_11780).
* L-Glutamate <=> 2-Oxoglutarate. 2 L-Glutamate + NADP+ <=> L-Glutamine + 2-Oxoglutarate + NADPH + H+ (R00114, EC 1.4.1.13). Catalysed by glutamate synthase (NADPH) large chain: KZ699_13470, gltB (KZ699_18790); glutamate synthase (NADPH) small chain: KZ699_18780.
* L-Glutamate <=> L-Glutamyl 5-phosphate. ATP + L-Glutamate <=> ADP + L-Glutamyl 5-phosphate (R00239, EC 2.7.2.11). Catalysed by glutamate 5-kinase: proB (KZ699_12500).
* L-Glutamate <=> N-Acetyl-L-glutamate. Acetyl-CoA + L-Glutamate <=> CoA + N-Acetyl-L-glutamate (R00259, EC 2.3.1.1). Catalysed by glutamate N-acetyltransferase / amino-acid N-acetyltransferase: argJ (KZ699_17715).
* N-Acetyl-L-glutamate <=> N-Acetyl-L-glutamate 5-phosphate. ATP + N-Acetyl-L-glutamate <=> ADP + N-Acetyl-L-glutamate 5-phosphate (R02649, EC 2.7.2.8). Catalysed by acetylglutamate kinase: argB (KZ699_00280).
* Uroporphyrinogen I <=> Coproporphyrinogen I. Uroporphyrinogen I <=> Coproporphyrinogen I + 4 CO2 (R04972, EC 4.1.1.37). Catalysed by uroporphyrinogen decarboxylase: hemE.
* Heme <=> Heme O. Heme + H2O + trans,trans-Farnesyl diphosphate <=> Heme O + Diphosphate (R07411, EC 2.5.1.141). Catalysed by heme o synthase: KZ699_02355.
* Heme O <=> Heme A. Heme O + H2O + 2 Acceptor <=> Heme A + 2 Reduced acceptor (R07412, EC 1.17.99.9). Catalysed by heme a synthase: KZ699_04815.
* Heme <=> Biliverdin-IX-delta. Heme + 3 Reduced acceptor + 3 Oxygen <=> Biliverdin-IX-delta + CO + Fe2+ + 3 Acceptor + 3 H2O (R11816, EC 1.14.99.58). Catalysed by heme oxygenase (biliverdin-IX-beta and delta-forming): KZ699_10935; heme oxygenase (biliverdin-IX-beta and delta-forming): KZ699_09120.
* 3-Phospho-D-glycerate <=> 3-Phospho-D-glyceroyl phosphate. ATP + 3-Phospho-D-glycerate <=> ADP + 3-Phospho-D-glyceroyl phosphate (R01512, EC 2.7.2.3). Catalysed by phosphoglycerate kinase: KZ699_18555.
* 3-Phospho-D-glycerate <=> 3-Phosphonooxypyruvate. 3-Phospho-D-glycerate + NAD+ <=> 3-Phosphonooxypyruvate + NADH + H+ (R01513, EC 1.1.1.95). Catalysed by D-3-phosphoglycerate dehydrogenase / 2-oxoglutarate reductase: KZ699_18290, serA (KZ699_18380).
* L-Serine <=> Pyruvate. L-Serine <=> Pyruvate + Ammonia (R00220, EC 4.3.1.17, 4.3.1.19). Catalysed by L-serine dehydratase: KZ699_07205; threonine dehydratase: ilvA (KZ699_04620), KZ699_12275, eutB (KZ699_23830).
* L-Serine <=> O-Phospho-L-serine. O-Phospho-L-serine + H2O <=> L-Serine + Orthophosphate (R00582, EC 3.1.3.3). Catalysed by phosphoserine phosphatase: serB (KZ699_08695).
* O-Phospho-L-serine <=> 3-Phosphonooxypyruvate. O-Phospho-L-serine + 2-Oxoglutarate <=> 3-Phosphonooxypyruvate + L-Glutamate (R04173, EC 2.6.1.52). Catalysed by phosphoserine aminotransferase: KZ699_18385.
* L-Cystathionine <=> L-Homocysteine. L-Cystathionine + H2O <=> L-Homocysteine + Ammonia + Pyruvate (R01286, EC 4.4.1.13). Catalysed by cysteine-S-conjugate beta-lyase: KZ699_06330.
* L-Homocysteine <=> L-Methionine. 5-Methyltetrahydrofolate + L-Homocysteine <=> Tetrahydrofolate + L-Methionine (R00946, EC 2.1.1.13). Catalysed by 5-methyltetrahydrofolate--homocysteine methyltransferase: metH (KZ699_09230).
* 2-(2'-Methylthio)ethylmalic acid <=> 3-(2'-Methylthio)ethylmalic acid (R08620, EC 4.2.1.170). Catalysed by 3-isopropylmalate/(R)-2-methylmalate dehydratase large subunit: leuC.
* 2-Oxo-5-methylthiopentanoic acid <=> Homomethionine. 2-Oxo-5-methylthiopentanoic acid + L-Amino acid <=> Homomethionine + 2-Oxo acid (R08622, EC 2.6.1.-). Catalysed by branched-chain amino acid aminotransferase: KZ699_02970.
* L-Homocysteine <=> L-Methionine. 5-Methyltetrahydropteroyltri-L-glutamate + L-Homocysteine <=> Tetrahydropteroyltri-L-glutamate + L-Methionine (R04405, EC 2.1.1.14). Catalysed by 5-methyltetrahydropteroyltriglutamate--homocysteine methyltransferase: KZ699_16775.
* D-Glycerate <=> 2-Phospho-D-glycerate. D-Glycerate + ATP <=> 2-Phospho-D-glycerate + ADP (R08572, EC 2.7.1.165). Catalysed by glycerate 2-kinase: KZ699_21415; glycerate 2-kinase: KZ699_15375, KZ699_24245, KZ699_25025.
* 2-Phospho-D-glycerate <=> Phosphoenolpyruvate. 2-Phospho-D-glycerate <=> Phosphoenolpyruvate + H2O (R00658, EC 4.2.1.11). Catalysed by enolase 1/2/3: eno (KZ699_05545), KZ699_25030.
* 2-Phospho-D-glycerate <=> 3-Phospho-D-glycerate (R01518, EC 5.4.2.11, 5.4.2.12). Catalysed by 2,3-bisphosphoglycerate-independent phosphoglycerate mutase: gpmI (KZ699_17480); 2,3-bisphosphoglycerate-dependent phosphoglycerate mutase: KZ699_10180.
* Ammonia <=> L-Glutamine. L-Glutamine + H2O <=> L-Glutamate + Ammonia (R00256, EC 3.5.1.2, 6.3.5.5). Catalysed by glutaminase: KZ699_07860; carbamoyl-phosphate synthase large subunit: carB; carbamoyl-phosphate synthase small subunit: carA; phosphoribosylformylglycinamidine synthase subunit PurQ / glutaminase: purQ (KZ699_07795).
* L-Proline <=> (S)-1-Pyrroline-5-carboxylate. L-Proline + NAD+ <=> (S)-1-Pyrroline-5-carboxylate + NADH + H+ (R01248, EC 1.5.1.2). Catalysed by pyrroline-5-carboxylate reductase: proC (KZ699_09490), KZ699_20205.
* L-Proline <=> (S)-1-Pyrroline-5-carboxylate. L-Proline + NADP+ <=> (S)-1-Pyrroline-5-carboxylate + NADPH + H+ (R01251, EC 1.5.1.2). Catalysed by pyrroline-5-carboxylate reductase: proC, KZ699_20205.
* L-Proline <=> (S)-1-Pyrroline-5-carboxylate. L-Proline + Quinone <=> (S)-1-Pyrroline-5-carboxylate + Hydroquinone (R01253, EC 1.5.5.2). Catalysed by RHH-type transcriptional regulator, proline utilization regulon repressor / proline dehydrogenase / delta 1-pyrroline-5-carboxylate dehydrogenase: putA (KZ699_21080).
* ATP + Glycerol <=> ADP + sn-Glycerol 3-phosphate (R00847, EC 2.7.1.30). Catalysed by glycerol kinase: KZ699_08075, KZ699_11160, glpK (KZ699_19635), glpK (KZ699_26040).
* Links D-Glyceraldehyde and D-Glycerate. D-Glyceraldehyde + NAD+ + H2O <=> D-Glycerate + NADH + H+ (R01752, EC 1.2.1.3). Catalysed by aldehyde dehydrogenase (NAD+): KZ699_16885.
* CDP-diacylglycerol <=> Phosphatidylserine. CDP-diacylglycerol + L-Serine <=> CMP + Phosphatidylserine (R01800, EC 2.7.8.8). Catalysed by CDP-diacylglycerol---serine O-phosphatidyltransferase: pssA (KZ699_03940).
* Phosphatidylserine <=> Phosphatidylethanolamine. Phosphatidylserine <=> Phosphatidylethanolamine + CO2 (R02055, EC 4.1.1.65). Catalysed by phosphatidylserine decarboxylase: KZ699_03945.
* Phosphatidate <=> CDP-diacylglycerol. CTP + Phosphatidate <=> Diphosphate + CDP-diacylglycerol (R01799, EC 2.7.7.41). Catalysed by phosphatidate cytidylyltransferase: KZ699_05475.
* CDP-diacylglycerol <=> Phosphatidylcholine. CDP-diacylglycerol + Choline <=> CMP + Phosphatidylcholine (R05794, EC 2.7.8.24). Catalysed by phosphatidylcholine synthase: pcs (KZ699_07390).
* Phosphatidate <=> 1-Acyl-sn-glycerol 3-phosphate. Phosphatidate + CoA <=> 1-Acyl-sn-glycerol 3-phosphate + Acyl-CoA (R02241, EC 2.3.1.51). Catalysed by 1-acyl-sn-glycerol-3-phosphate acyltransferase: KZ699_18110.
* 1,2-Diacyl-sn-glycerol <=> Phosphatidate. ATP + 1,2-Diacyl-sn-glycerol <=> ADP + Phosphatidate (R02240, EC 2.7.1.107). Catalysed by diacylglycerol kinase (ATP): KZ699_08010.
* Phosphatidylethanolamine <=> Phosphatidyl-N-methylethanolamine. S-Adenosyl-L-methionine + Phosphatidylethanolamine <=> S-Adenosyl-L-homocysteine + Phosphatidyl-N-methylethanolamine (R02056, EC 2.1.1.17). Catalysed by phosphatidylethanolamine/phosphatidyl-N-methylethanolamine N-methyltransferase: KZ699_14220.
* Phosphatidyl-N-methylethanolamine <=> Phosphatidyl-N-dimethylethanolamine. S-Adenosyl-L-methionine + Phosphatidyl-N-methylethanolamine <=> S-Adenosyl-L-homocysteine + Phosphatidyl-N-dimethylethanolamine (R03424, EC 2.1.1.71). Catalysed by phosphatidylethanolamine/phosphatidyl-N-methylethanolamine N-methyltransferase: KZ699_14220.
* Phosphatidyl-N-dimethylethanolamine <=> Phosphatidylcholine. S-Adenosyl-L-methionine + Phosphatidyl-N-dimethylethanolamine <=> S-Adenosyl-L-homocysteine + Phosphatidylcholine (R01320, EC 2.1.1.71). Catalysed by phosphatidylethanolamine/phosphatidyl-N-methylethanolamine N-methyltransferase: KZ699_14220.
* ADP <=> ATP. ATP + NDP <=> ADP + Nucleoside triphosphate (R00331, EC 2.7.4.6). Catalysed by nucleoside-diphosphate kinase: ndk (KZ699_04230).
* L-Glutamate 5-semialdehyde <=> L-Glutamyl 5-phosphate. L-Glutamate 5-semialdehyde + Orthophosphate + NADP+ <=> L-Glutamyl 5-phosphate + NADPH + H+ (R03313, EC 1.2.1.41). Catalysed by glutamate-5-semialdehyde dehydrogenase: KZ699_12495.

This pathway is Biosynthesis of secondary metabolites - Agrobacterium cucumeris.
KEGG pathway acuc01110
